Cardiolipin Biosynthesis CL(16:0/17:0/i-18:0/i-19:0) (PW307603)

Organism: Mus musculus
Category: Metabolic
Propagated by homology from PW225639

Reactions among these elements:
1. Dihydroxyacetone phosphate + NADH => Glycerol 3-phosphate + NAD; catalyst: Glycerol-3-phosphate dehydrogenase [NAD(+)], cytoplasmic (Gpd1)

Proteins:
Glycerol-3-phosphate dehydrogenase [NAD(+)], cytoplasmic (Gpd1, P13707); Glycerol-3-phosphate dehydrogenase [NAD(+)], cytoplasmic (Gpd1, Q5DTS5); 1-Acyl-sn-glycerol-3-phosphate acyltransferase epsilon (Agpat5, Q9D1E8); 1-acyl-sn-glycerol-3-phosphate acyltransferase epsilon (Agpat5, Q8CGN6); Phosphatidate cytidylyltransferase 2 (Cds2, Q99L43); Phosphatidate cytidylyltransferase 2 (Cds2, Q6NSU1); CDP-diacylglycerol--glycerol-3-phosphate 3-phosphatidyltransferase, mitochondrial (Pgs1, Q8BHF7); CDP-diacylglycerol--glycerol-3-phosphate 3-phosphatidyltransferase, mitochondrial (Pgs1, Q8R4R7); Phosphatidylglycerophosphatase and protein-tyrosine phosphatase 1 (Ptpmt1, Q66GT5); Phosphatidylglycerophosphatase and protein-tyrosine phosphatase 1 (Ptpmt1, Q9D622); Glycerol-3-phosphate acyltransferase; Cardiolipin synthase

Genes in the diagram:
Gpam, Crls1

Metabolites:
CDP-DG(i-18:0/i-19:0); Coenzyme A; Cytidine monophosphate; Cytidine triphosphate; Dihydroxyacetone phosphate; Glycerol 3-phosphate; Heptadecanoyl-CoA; Hydrogen Ion; LysoPA(16:0/0:0); NAD; NADH; PG(16:0/16:0); PGP(16:0/17:0); Phosphate; Pyrophosphate; Water

Description:
Cardiolipin (CL) is an important component of the inner mitochondrial membrane where it constitutes about 20% of the total lipid composition. It is essential for the optimal function of numerous enzymes that are involved in mitochondrial energy metabolism (Wikipedia). Cardiolipin biosynthesis occurs mainly in the mitochondria, but there also exists an alternative synthesis route for CDP-diacylglycerol that takes place in the endoplasmic reticulum. This second route may supplement this pathway. All membrane-localized enzymes are coloured dark green in the image. First, dihydroxyacetone phosphate (or glycerone phosphate) from glycolysis is used by the cytosolic enzyme glycerol-3-phosphate dehydrogenase [NAD(+)] to synthesize sn-glycerol 3-phosphate. Second, the mitochondrial outer membrane enzyme glycerol-3-phosphate acyltransferase esterifies an acyl-group to the sn-1 position of sn-glycerol 3-phosphate to form 1-acyl-sn-glycerol 3-phosphate (lysophosphatidic acid or LPA). Third, the enzyme 1-acyl-sn-glycerol-3-phosphate acyltransferase converts LPA into phosphatidic acid (PA or 1,2-diacyl-sn-glycerol 3-phosphate) by esterifying an acyl-group to the sn-2 position of the glycerol backbone. PA is then transferred to the inner mitochondrial membrane to continue cardiolipin synthesis. Fourth, magnesium-dependent phosphatidate cytidylyltransferase catalyzes the conversion of PA into CDP-diacylglycerol. Fifth, CDP-diacylglycerol--glycerol-3-phosphate 3-phosphatidyltransferase synthesizes phosphatidylglycerophosphate (PGP). Sixth, phosphatidylglycerophosphatase and protein-tyrosine phosphatase dephosphorylates PGP to form phosphatidylglycerol (PG). Last, cardiolipin synthase catalyzes the synthesis of cardiolipin by transferring a phosphatidyl group from a second CDP-diacylglycerol to PG. It requires a divalent metal cation cofactor.